limonene degradation IV (anaerobic) in an organism or community that the file does not name
Subsystem of GCA_000018045.1 (dienerlab/2026_strain_course), a genome-scale metabolic model of an organism or community that the file does not name. It holds 23 reactions and 9 genes.

reaction | equation | compartment | EC | gene rule | PMID
rxn00196_c0: 2,5-dioxopentanoate:NADP+ 5-oxidoreductase | H2O + NADP + 2,5-Dioxopentanoate ⇌ 2 H+ + NADPH + 2-Oxoglutarate | cytosol | 1.2.1.3 | CP000822_1_1101 or CP000822_1_1206 or CP000822_1_1231 or CP000822_1_1289 or CP000822_1_2136 or CP000822_1_3325 or CP000822_1_3338 or CP000822_1_3857 or CP000822_1_4186 | -
rxn00506_c0: Acetaldehyde:NAD+ oxidoreductase | H2O + NAD + Acetaldehyde → 2 H+ + NADH + Acetate | cytosol | 1.2.1.3 | CP000822_1_1101 or CP000822_1_1206 or CP000822_1_1231 or CP000822_1_1289 or CP000822_1_2136 or CP000822_1_3325 or CP000822_1_3338 or CP000822_1_3857 or CP000822_1_4186 | -
rxn00653_c0: 3-aminopropanal:NAD+ oxidoreductase | 2 H+ + NADH + beta-Alanine ⇌ H2O + NAD + 3-Aminopropanal | cytosol | 1.2.1.3 | CP000822_1_1101 or CP000822_1_1206 or CP000822_1_1231 or CP000822_1_1289 or CP000822_1_2136 or CP000822_1_3325 or CP000822_1_3338 or CP000822_1_3857 or CP000822_1_4186 | -
rxn01286_c0: D-Glyceraldehyde:NAD+ oxidoreductase | H2O + NAD + D-Glyceraldehyde → 2 H+ + NADH + Glycerate | cytosol | 1.2.1.3 | CP000822_1_1101 or CP000822_1_1206 or CP000822_1_1231 or CP000822_1_1289 or CP000822_1_2136 or CP000822_1_3325 or CP000822_1_3338 or CP000822_1_3857 or CP000822_1_4186 | -
rxn01459_c0: 4-Aminobutyraldehyde:NAD+ oxidoreductase | H2O + NADP + 4-Aminobutanal → 2 H+ + NADPH + GABA | cytosol | 1.2.1.3 | CP000822_1_1101 or CP000822_1_1206 or CP000822_1_1231 or CP000822_1_1289 or CP000822_1_2136 or CP000822_1_3325 or CP000822_1_3338 or CP000822_1_3857 or CP000822_1_4186 | -
rxn01851_c0: 4-aminobutanal:NAD+ 1-oxidoreductase | H2O + NAD + 4-Aminobutanal → 2 H+ + NADH + GABA | cytosol | 1.2.1.3 | CP000822_1_1101 or CP000822_1_1206 or CP000822_1_1231 or CP000822_1_1289 or CP000822_1_2136 or CP000822_1_3325 or CP000822_1_3338 or CP000822_1_3857 or CP000822_1_4186 | -
rxn01937_c0: Indole-3-acetaldehyde:NAD+ oxidoreductase | H2O + NAD + Indoleacetaldehyde ⇌ 2 H+ + NADH + Indoleacetate | cytosol | 1.2.1.3 | CP000822_1_1101 or CP000822_1_1206 or CP000822_1_1231 or CP000822_1_1289 or CP000822_1_2136 or CP000822_1_3325 or CP000822_1_3338 or CP000822_1_3857 or CP000822_1_4186 | -
rxn02106_c0: 2-Propyn-1-al:NAD+ oxidoreductase | H2O + NAD + 2-Propyn-1-al ⇌ 2 H+ + NADH + Propynoate | cytosol | 1.2.1.3 | CP000822_1_1101 or CP000822_1_1206 or CP000822_1_1231 or CP000822_1_1289 or CP000822_1_2136 or CP000822_1_3325 or CP000822_1_3338 or CP000822_1_3857 or CP000822_1_4186 | -
rxn02122_c0: D-Glucuronolactone:NAD+ oxidoreductase | 2 H2O + NAD + Glucurone → 3 H+ + NADH + D-Glucarate | cytosol | 1.2.1.3 | CP000822_1_1101 or CP000822_1_1206 or CP000822_1_1231 or CP000822_1_1289 or CP000822_1_2136 or CP000822_1_3325 or CP000822_1_3338 or CP000822_1_3857 or CP000822_1_4186 | -
rxn02350_c0: 4-Trimethylammoniobutanal:NAD+ 1-oxidoreductase | H2O + NAD + 4-Trimethylammoniobutanal ⇌ 2 H+ + NADH + gamma-butyrobetaine | cytosol | 1.2.1.3 | CP000822_1_1101 or CP000822_1_1206 or CP000822_1_1231 or CP000822_1_1289 or CP000822_1_2136 or CP000822_1_3325 or CP000822_1_3338 or CP000822_1_3857 or CP000822_1_4186 | -
rxn02364_c0: 3,4-Dihydroxyphenylacetaldehyde:NAD+ oxidoreductase | H2O + NAD + Protocatechuatealdehyde ⇌ 2 H+ + NADH + Homoprotocatechuate | cytosol | 1.2.1.3 | CP000822_1_1101 or CP000822_1_1206 or CP000822_1_1231 or CP000822_1_1289 or CP000822_1_2136 or CP000822_1_3325 or CP000822_1_3338 or CP000822_1_3857 or CP000822_1_4186 | -
rxn02729_c0: (S)-Methylmalonate semialdehyde:NAD+ oxidoreductase | H2O + NAD + 3-Oxo-2-methylpropanoate ⇌ 2 H+ + NADH + Methylmalonate | cytosol | 1.2.1.3 | CP000822_1_1101 or CP000822_1_1206 or CP000822_1_1231 or CP000822_1_1289 or CP000822_1_2136 or CP000822_1_3325 or CP000822_1_3338 or CP000822_1_3857 or CP000822_1_4186 | -
rxn02853_c0: Imidazole acetaldehyde:NAD+ oxidoreductase | H2O + NAD + Imidazole acetaldehyde ⇌ 2 H+ + NADH + 4-Imidazoleacetate | cytosol | 1.2.1.3 | CP000822_1_1101 or CP000822_1_1206 or CP000822_1_1231 or CP000822_1_1289 or CP000822_1_2136 or CP000822_1_3325 or CP000822_1_3338 or CP000822_1_3857 or CP000822_1_4186 | -
rxn03106_c0: 3alpha,7alpha-Dihydroxy-5beta-cholestan-26-al:NAD+ oxidoreductase | H2O + NAD + 3alpha,7alpha-Dihydroxy-5beta-cholestan-26-al ⇌ 2 H+ + NADH + 3alpha,7alpha-Dihydroxy-5beta-cholestanate | cytosol | 1.2.1.3 | CP000822_1_1101 or CP000822_1_1206 or CP000822_1_1231 or CP000822_1_1289 or CP000822_1_2136 or CP000822_1_3325 or CP000822_1_3338 or CP000822_1_3857 or CP000822_1_4186 | -
rxn03335_c0: 3,4-Dihydroxymandelaldehyde:NAD+ oxidoreductase | H2O + NAD + 3,4-Dihydroxymandelaldehyde ⇌ 2 H+ + NADH + Dihydroxymandelic acid | cytosol | 1.2.1.3 | CP000822_1_1101 or CP000822_1_1206 or CP000822_1_1231 or CP000822_1_1289 or CP000822_1_2136 or CP000822_1_3325 or CP000822_1_3338 or CP000822_1_3857 or CP000822_1_4186 | -
rxn03343_c0: 3-Methoxy-4-hydroxyphenylglycolaldehyde:NAD+ oxidoreductase | H2O + NAD + 3-Methoxy-4-hydroxyphenylglycolaldehyde ⇌ 2 H+ + NADH + Vanillylmandelic acid | cytosol | 1.2.1.3 | CP000822_1_1101 or CP000822_1_1206 or CP000822_1_1231 or CP000822_1_1289 or CP000822_1_2136 or CP000822_1_3325 or CP000822_1_3338 or CP000822_1_3857 or CP000822_1_4186 | -
rxn03354_c0: 5-Hydroxyindoleacetaldehyde:NAD+ oxidoreductase | H2O + NAD + 5-Hydroxyindoleacetaldehyde ⇌ 2 H+ + NADH + 5-Hydroxyindoleacetate | cytosol | 1.2.1.3 | CP000822_1_1101 or CP000822_1_1206 or CP000822_1_1231 or CP000822_1_1289 or CP000822_1_2136 or CP000822_1_3325 or CP000822_1_3338 or CP000822_1_3857 or CP000822_1_4186 | -
rxn03423_c0: N4-Acetylaminobutanal:NAD+ oxidoreductase | H2O + NAD + N4-Acetylaminobutanal ⇌ 2 H+ + NADH + 4-Acetamidobutanoate | cytosol | 1.2.1.3 | CP000822_1_1101 or CP000822_1_1206 or CP000822_1_1231 or CP000822_1_1289 or CP000822_1_2136 or CP000822_1_3325 or CP000822_1_3338 or CP000822_1_3857 or CP000822_1_4186 | -
rxn03598_c0: Chloroacetaldehyde:NAD+ oxidoreductase | H2O + NAD + 2-Chloroethanal ⇌ 2 H+ + NADH + Chloroacetic acid | cytosol | 1.2.1.4 | CP000822_1_1101 or CP000822_1_1206 or CP000822_1_1231 or CP000822_1_1289 or CP000822_1_2136 or CP000822_1_3338 or CP000822_1_3857 or CP000822_1_4186 | -
rxn04234_c0: Aldehyde:NAD+ oxidoreductase | H2O + NAD + Perillaldehyde ⇌ 2 H+ + NADH + Perillic acid | cytosol | 1.2.1.3 | CP000822_1_1101 or CP000822_1_1206 or CP000822_1_1231 or CP000822_1_1289 or CP000822_1_2136 or CP000822_1_3325 or CP000822_1_3338 or CP000822_1_3857 or CP000822_1_4186 | -
rxn09975_c0: 1-octanal dehydrogenase (NAD+) | H2O + NAD + octanal ⇌ 2 H+ + NADH + octanoate | cytosol | 1.2.1.3 | CP000822_1_1101 or CP000822_1_1206 or CP000822_1_1231 or CP000822_1_1289 or CP000822_1_2136 or CP000822_1_3325 or CP000822_1_3338 or CP000822_1_3857 or CP000822_1_4186 | -
rxn19124_c0: fatty aldehyde dehydrogenase | H2O + NAD + 1-Octanal ⇌ 2 H+ + NADH + octanoate | cytosol | 1.2.1.3 | CP000822_1_1101 or CP000822_1_1206 or CP000822_1_1231 or CP000822_1_1289 or CP000822_1_2136 or CP000822_1_3325 or CP000822_1_3338 or CP000822_1_3857 or CP000822_1_4186 | -
rxn33160_c0: 3-Butyn-1-al:NAD+ oxidoreductase | H2O + NAD + 3-Butyn-1-al ⇌ 2 H+ + NADH + 3-Butynoate | cytosol | 1.2.1.3 | CP000822_1_1101 or CP000822_1_1206 or CP000822_1_1231 or CP000822_1_1289 or CP000822_1_2136 or CP000822_1_3325 or CP000822_1_3338 or CP000822_1_3857 or CP000822_1_4186 | -

Genes: CP000822_1_1101, CP000822_1_1206, CP000822_1_1231, CP000822_1_1289, CP000822_1_2136, CP000822_1_3325, CP000822_1_3338, CP000822_1_3857, CP000822_1_4186